NAD metabolism in Selenomonas ruminantium AC2024
Subsystem of AGORA 1.03 Selenomonas ruminantium AC2024, a genome-scale metabolic model of Selenomonas ruminantium AC2024. It holds 22 reactions and 11 genes.

- L-aspartate(1-) + NADP+ => 2 H+ + Iminoaspartate + NADPH in the cytosol. L-aspartate:nad[c]P+ oxidoreductase (deaminating), no gene assigned.
- Dihydroxyacetone phosphate + Iminoaspartate => 2 H2O + phosphate + quinolinate(2-) in the cytosol. quinolinate synthase (EC 2.5.1.72), no gene assigned.
- 2 H+ + 5-Phospho-alpha-D-ribose 1-diphosphate + quinolinate(2-) => CO2 + Nicotinate D-ribonucleotide + Diphosphate in the cytosol. Nicotinate-Nucleotide Diphosphorylase (Carboxylating) (EC 2.4.2.19), encoded by g.242786.CDS.456.
- ATP + H+ + Nicotinate D-ribonucleotide => Deamino-NAD+ + Diphosphate in the cytosol. Nicotinate-Nucleotide Adenylyltransferase (EC 2.7.7.1, 2.7.7.18), encoded by g.242786.CDS.2250 or g.242786.CDS.2250.
- ATP + Deamino-NAD+ + Ammonium => AMP + H+ + NAD+ + Diphosphate in the cytosol. NAD synthase (nh3) (EC 6.3.1.5, 6.3.5.1), encoded by g.242786.CDS.1461.
- ATP + Deamino-NAD+ + L-glutamine + H2O => AMP + L-glutamate(1-) + H+ + NAD+ + Diphosphate in the cytosol. NAD Synthase (Glutamine-Hydrolysing) (EC 6.3.5.1), encoded by g.242786.CDS.1461.
- Deamino-NAD+ + H2O <=> AMP + 2 H+ + Nicotinate D-ribonucleotide in the cytosol. Deamino-NAD+ Nucleotidohydrolase, no gene assigned.
- 5,6-Dimethylbenzimidazole + Nicotinate D-ribonucleotide => N1-(5-Phospho-alpha-D-ribosyl)-5,6-dimethylbenzimidazole + H+ + Nicotinate in the cytosol. Nicotinate-nucleotide dimethylbenzimidazole phosphoribosyltransferase (EC 2.4.2.21), encoded by g.242786.CDS.764.
- ATP + H2O + Nicotinate + 5-Phospho-alpha-D-ribose 1-diphosphate => ADP + Nicotinate D-ribonucleotide + phosphate + Diphosphate in the cytosol. nicotinic acid mononucleotide pyrophosphorylase (EC 6.3.4.21), no gene assigned.
- H2O + Nicotinate D-ribonucleotide => Nicotinate D-ribonucleoside + phosphate in the cytosol. Nicotinate D-Ribonucleotide Phosphohydrolase (EC 3.1.3.-, 3.1.3.5), encoded by g.242786.CDS.2399.
- ATP + Nicotinate D-ribonucleoside => ADP + H+ + Nicotinate D-ribonucleotide in the cytosol. Nicotinate D-Ribonucleoside Kinase (EC 2.7.1.173), no gene assigned.
- Nicotinate D-ribonucleotide + Diphosphate <=> H+ + Nicotinate + 5-Phospho-alpha-D-ribose 1-diphosphate in the cytosol. Nicotinate D-Ribonucleotide:Pyrophosphate Phosphoribosyltransferase, no gene assigned.
- H+ + Nicotinate + 5-Phospho-alpha-D-ribose 1-diphosphate => Nicotinate D-ribonucleotide + Diphosphate in the cytosol. NAPRTase (EC 2.4.2.11), encoded by g.242786.CDS.2540.
- H+ + Nicotinate + alpha-D-Ribose 1-phosphate <=> Nicotinate D-ribonucleoside + phosphate in the cytosol. nucleotide phosphatase (EC 2.4.2.1), encoded by g.242786.CDS.1384 or g.242786.CDS.2042.
- ATP + NAD+ => ADP + H+ + NADP+ in the cytosol. NAD Kinase (EC 2.7.1.23), encoded by g.242786.CDS.1541.
- dTTP + NAD+ => dTDP + H+ + NADP+ in the cytosol. NAD kinase (dTTP) (EC 2.7.1.23), encoded by g.242786.CDS.1541.
- H2O + NAD+ => ADPribose + H+ + Nicotinamide in the cytosol. NAD Nucleosidase (EC 3.2.2.5, 3.2.2.6, 3.5.1.-), no gene assigned.
- H2O + Nicotinamide => Nicotinate + Ammonium in the cytosol. nicotinamidase (EC 3.5.1.19), encoded by g.242786.CDS.1276.
- phosphate + N-Ribosylnicotinamide <=> H+ + Nicotinamide + alpha-D-Ribose 1-phosphate in the cytosol. Purine-Nucleoside Phosphorylase (EC 2.4.2, 2.4.2.1), encoded by g.242786.CDS.1384 or g.242786.CDS.2042.
- ATP + H+ + NMN => NAD+ + Diphosphate in the cytosol. nicotinamide-nucleotide adenylyltransferase (EC 2.7.7.1, 2.7.7.18), encoded by g.242786.CDS.2250.
- H2O + NMN => Ammonium + Nicotinate D-ribonucleotide in the cytosol. nicotinamide-nucleotide amidase (EC 3.5.1.42), no gene assigned.
- ADP + H+ + NMN => ATP + N-Ribosylnicotinamide in the cytosol. NMN phosphatase, encoded by g.242786.CDS.1216.

Genes: g.242786.CDS.1541, g.242786.CDS.1461, g.242786.CDS.2540, g.242786.CDS.2250, g.242786.CDS.1216, g.242786.CDS.1276, g.242786.CDS.764, g.242786.CDS.456, g.242786.CDS.1384, g.242786.CDS.2042, g.242786.CDS.2399